A KEGG organism pathway
Organism: Pseudomonas coronafaciens pv. oryzae (Prokaryotes > Bacteria > other Gammaproteobacteria > Pseudomonas)
Genes are placed on KEGG's reference pathway by orthology. The organism may not use every step.

Reaction sequence 1
1) Nitrate => Nitrite. Nitrite + Acceptor + H2O <=> Nitrate + Reduced acceptor (R00798, EC 1.7.99.-). Catalysed by assimilatory nitrate reductase catalytic subunit: POR16_09620.
2) Nitrite => Ammonia. Ammonia + 3 NAD+ + 2 H2O <=> Nitrite + 3 NADH + 3 H+ (R00787, EC 1.7.1.15). Catalysed by nitrite reductase (NADH) large subunit: POR16_09625, nirB (POR16_13855); nitrite reductase (NADH) small subunit: nirD (POR16_13860).

This pathway is Nitrogen cycle - Pseudomonas coronafaciens pv. oryzae.
KEGG pathway pcof01310
Class: Pathway map

This map is essentially the same as map00910 Nitrogen metabolism, but an emphasis here is how chemical compounds are transformed as a biogeochemical cycle and how different microorganisms are involved in specific transformation processes represented by KEGG module M numbers. They include: nitrogen fixation of converting atmospheric nitrogen to ammonia by diazotrophs, such as Rhizobium and Klebsiella, nitrification or oxidation of ammonia to nitrite and nitrate by denitrifying bacteria, such as Nitrosospira, denitrification or reduction of nitrate ultimately to molecular nitrogen by denitrifying bacteria, such as Pseudomonas, dissimilatory nitrate reduction from nitrate to ammonia by many bacteria including Enterobacteria, and annamox or anaerobic ammonium oxidation for conversion of nitrite and ammonium ion directly to molecular nitrogen by certain Planctomycetota. In the nitrogen cycle, eukaryotes are involved only in the energy-consuming assimilatory nitrate reduction. More details of organism groups responsible for each transformation step can be viewed from Taxonomy mapping.
